Nucleotides and nucleic acids in an organism or community that the file does not name
Subsystem of SRR9206473.asm1 (Gibbons-Lab/2021_microbiome_course_data), a genome-scale metabolic model of an organism or community that the file does not name. It holds 7 reactions and 3 genes.
The model file names no subsystems; reactions are grouped by the subsystem or pathway that their identifiers have in BiGG, VMH, KEGG or MetaCyc, so a group may be only a fragment of its pathway.

1. 3  nucleotidase  3  AMP (3NUCLE1), EC 3.1.3.6
   3 AMP + H2O <-> Adenosine + Phosphate  (cytosol)
   Genes: k141_3576_26

2. 3  nucleotidase  3  UMP (3NUCLE2), EC 3.1.3.6
   3 UMP + H2O <-> Phosphate + Uridine  (cytosol)
   Genes: k141_3576_26

3. 3  nucleotidase  3  cMP (3NUCLE3), EC 3.1.3.6
   3 CMP + H2O <-> Cytidine + Phosphate  (cytosol)
   Genes: k141_3576_26

4. 3  nucleotidase  guanosine 3  phosphate (3NUCLE4), EC 3.1.3.6
   Guanosine 3 phosphate + H2O <-> Guanosine + Phosphate  (cytosol)
   Genes: k141_3576_26

5. Deoxycytidine kinase (ADADir), EC 2.7.1.145, 2.7.1.213, 2.7.1.74
   ATP + Deoxycytidine -> ADP + DCMP + H+  (cytosol)
   Genes: k141_2762_68

6. Phosphoribosylformylglycinamidine synthase (PRFGS_1), EC 6.3.5.3
   ATP + N2-Formyl-N1-(5-phospho-D-ribosyl)glycinamide + L-Glutamine + H2O -> ADP + 2-(Formamido)-N1-(5-phospho-D-ribosyl)acetamidine + L-Glutamate + 2 H+ + Phosphate  (cytosol)
   Genes: k141_2608_9

7. Uricase (URIC), EC 1.7.3.3
   2 H2O + O2 + Urate -> Allantoin + CO2 + Hydrogen peroxide  (cytosol)